Pathway: Thiamine metabolism - Marinobacter sp. RI1
KEGG pathway mrx00730
Organism: Marinobacter sp. RI1 (Prokaryotes > Bacteria > other Gammaproteobacteria > Marinobacter)
Projected from a reference pathway through KEGG orthologs, so not all of it need apply to this organism.
Only part of this genome's gene assignments is listed here.
Class: Metabolism > Metabolism of cofactors and vitamins

Thiamine biosynthesis, prokaryotes, AIR (+ DXP/tyrosine) => TMP/TPP (module M00127, partly present):
1) Sulfur-carrier protein => Adenylyl-[sulfur-carrier protein]. Reaction R07459.
2) Adenylyl-[sulfur-carrier protein] => Thiocarboxy-[sulfur-carrier protein]. [Enzyme]-S-sulfanylcysteine + Adenylyl-[sulfur-carrier protein] + Reduced acceptor <=> AMP + Thiocarboxy-[sulfur-carrier protein] + [Enzyme]-cysteine + Acceptor (R07461, EC 2.8.1.4). Catalysed by tRNA uracil 4-sulfurtransferase: thiI (MspRI1_07600).
3) New starting compound: L-Tyrosine => Iminoglycine. Reaction R10246.
4) 1-Deoxy-D-xylulose 5-phosphate + Iminoglycine + Thiocarboxy-[sulfur-carrier protein] => 2-[(2R,5Z)-2-Carboxy-4-methylthiazol-5(2H)-ylidene]ethyl phosphate. Reaction R10247.
5) 2-[(2R,5Z)-2-Carboxy-4-methylthiazol-5(2H)-ylidene]ethyl phosphate => 2-(2-Carboxy-4-methylthiazol-5-yl)ethyl phosphate. Reaction R09977.
6) New starting compound: Aminoimidazole ribotide => 4-Amino-2-methyl-5-(phosphooxymethyl)pyrimidine. Aminoimidazole ribotide + S-Adenosyl-L-methionine <=> 4-Amino-2-methyl-5-(phosphooxymethyl)pyrimidine + 5'-Deoxyadenosine + L-Methionine + Formate + CO (R03472, EC 4.1.99.17). Catalysed by phosphomethylpyrimidine synthase: thiC (MspRI1_33580).
7) 4-Amino-2-methyl-5-(phosphooxymethyl)pyrimidine => 4-Amino-5-hydroxymethyl-2-methylpyrimidine diphosphate. ATP + 4-Amino-2-methyl-5-(phosphooxymethyl)pyrimidine <=> ADP + 4-Amino-5-hydroxymethyl-2-methylpyrimidine diphosphate (R04509, EC 2.7.4.7). Catalysed by hydroxymethylpyrimidine/phosphomethylpyrimidine kinase: thiD (MspRI1_00100).
8) 4-Amino-5-hydroxymethyl-2-methylpyrimidine diphosphate + 2-(2-Carboxy-4-methylthiazol-5-yl)ethyl phosphate => Thiamin monophosphate. 4-Amino-5-hydroxymethyl-2-methylpyrimidine diphosphate + 2-(2-Carboxy-4-methylthiazol-5-yl)ethyl phosphate <=> Thiamin monophosphate + Diphosphate + CO2 (R10712, EC 2.5.1.3). Catalysed by thiamine-phosphate pyrophosphorylase: thiE (MspRI1_00110).
9) Thiamin monophosphate => Thiamin diphosphate. ATP + Thiamin monophosphate <=> ADP + Thiamin diphosphate (R00617, EC 2.7.4.16). Catalysed by thiamine-monophosphate kinase: thiL (MspRI1_33160).

Thiamine salvage pathway, HMP/HET => TMP (module M00899, partly present):
1) 5-(2-Hydroxyethyl)-4-methylthiazole => 4-Methyl-5-(2-phosphooxyethyl)thiazole. Reaction R04448.
2) New starting compound: 4-Amino-5-hydroxymethyl-2-methylpyrimidine => 4-Amino-2-methyl-5-(phosphooxymethyl)pyrimidine. ATP + 4-Amino-5-hydroxymethyl-2-methylpyrimidine <=> ADP + 4-Amino-2-methyl-5-(phosphooxymethyl)pyrimidine (R03471, EC 2.7.1.49). Catalysed by hydroxymethylpyrimidine/phosphomethylpyrimidine kinase: thiD.
3) 4-Amino-2-methyl-5-(phosphooxymethyl)pyrimidine => 4-Amino-5-hydroxymethyl-2-methylpyrimidine diphosphate. Reaction R04509 (thiD), as in step 7 of module M00127.
4) 4-Amino-5-hydroxymethyl-2-methylpyrimidine diphosphate + 4-Methyl-5-(2-phosphooxyethyl)thiazole => Thiamin monophosphate. 4-Amino-5-hydroxymethyl-2-methylpyrimidine diphosphate + 4-Methyl-5-(2-phosphooxyethyl)thiazole <=> Diphosphate + Thiamin monophosphate (R03223, EC 2.5.1.3). Catalysed by thiamine-phosphate pyrophosphorylase: thiE.

Further reactions:
  Thiamin monophosphate => Thiamine. Thiamin monophosphate + H2O <=> Thiamine + Orthophosphate (R02135, EC 3.1.3.100). Catalysed by ribosome biogenesis GTPase / thiamine phosphate phosphatase: rsgA (MspRI1_15680).
  Thiamin diphosphate => Thiamin monophosphate. Thiamin diphosphate + H2O <=> Thiamin monophosphate + Orthophosphate (R00615, EC 3.6.1.-). Catalysed by ribosome biogenesis GTPase / thiamine phosphate phosphatase: rsgA.
  Thiamin diphosphate => Thiamin triphosphate. Thiamin diphosphate + ADP <=> Thiamin triphosphate + AMP (R11319, EC 2.7.4.3). Catalysed by adenylate kinase: adk (MspRI1_30660).
  D-Glyceraldehyde 3-phosphate + Pyruvate => 1-Deoxy-D-xylulose 5-phosphate. Pyruvate + D-Glyceraldehyde 3-phosphate <=> 1-Deoxy-D-xylulose 5-phosphate + CO2 (R05636, EC 2.2.1.7). Catalysed by 1-deoxy-D-xylulose-5-phosphate synthase: dxs (MspRI1_32370).
